One subsystem of iSlop (maureencarey/paradigm), a genome-scale metabolic model of an organism or community that the file does not name: 3 reactions and 1 gene.
The model file names no subsystems; reactions are grouped by the subsystem or pathway that their identifiers have in BiGG, VMH, KEGG or MetaCyc, so a group may be only a fragment of its pathway.

- 3-Phospho-D-glyceroyl phosphate + ADP → 3-Phospho-D-glycerate + ATP in the cytoplasm. Phosphoglycerate kinase, chloroplast (EC 2.7.2.3), encoded by SLOPH_1437.
- 3-Phospho-D-glyceroyl phosphate + ADP → 3-Phospho-D-glycerate + ATP in the cytoplasm. Phosphoglycerate kinase, mitochondrial (EC 2.7.2.3), encoded by SLOPH_1437.
- 3-Phospho-D-glyceroyl phosphate + ADP → 3-Phospho-D-glycerate + ATP in the cytoplasm. Phosphoglycerate kinase, flagellar (EC 2.7.2.3), encoded by SLOPH_1437.

Subsystem: Glycolysis / Gluconeogenesis;Carbon fixation